A KEGG organism pathway
Organism: Streptococcus pyogenes MGAS6180 (serotype M28) (Prokaryotes > Bacteria > Bacilli > Streptococcus) (part 2 of 4)
Projected from a reference pathway through KEGG orthologs, so not all of it need apply to this organism.

Reaction sequence 16
Step 1: L-Serine <=> O-Acetyl-L-serine. L-Serine + Acetyl-CoA <=> O-Acetyl-L-serine + CoA (R00586, EC 2.3.1.30). Catalysed by serine O-acetyltransferase: cysE (M28_Spy1646).
Step 2: O-Acetyl-L-serine + Hydrogen sulfide <=> L-Cysteine. O-Acetyl-L-serine + Hydrogen sulfide <=> L-Cysteine + Acetate (R00897, EC 2.5.1.47). Catalysed by cysteine synthase: cysM (M28_Spy1370).

Reaction sequence 17
Step 1: Acetyl-CoA <=> Acetyl phosphate. Acetyl-CoA + Orthophosphate <=> CoA + Acetyl phosphate (R00230, EC 2.3.1.8). Catalysed by phosphate acetyltransferase: pta (M28_Spy0826).
Step 2: Acetyl phosphate <=> Acetate. ATP + Acetate <=> ADP + Acetyl phosphate (R00315, EC 2.7.2.1). Catalysed by acetate kinase: ackA (M28_Spy0092).

Reaction sequence 18 (genes listed for only part of it)
Step 1: GTP <=> Formamidopyrimidine nucleoside triphosphate. GTP + H2O <=> Formamidopyrimidine nucleoside triphosphate (R00428, EC 3.5.4.16). Catalysed by GTP cyclohydrolase IA: folE (M28_Spy0798).
Step 2: Formamidopyrimidine nucleoside triphosphate <=> 2,5-Diaminopyrimidine nucleoside triphosphate. Formamidopyrimidine nucleoside triphosphate + H2O <=> 2,5-Diaminopyrimidine nucleoside triphosphate + Formate (R05046, EC 3.5.4.16). Catalysed by GTP cyclohydrolase IA: folE.
Step 3: 2,5-Diaminopyrimidine nucleoside triphosphate <=> 2,5-Diamino-6-(5'-triphosphoryl-3',4'-trihydroxy-2'-oxopentyl)-amino-4-oxopyrimidine (R05048, EC 3.5.4.16). Catalysed by GTP cyclohydrolase IA: folE.
Step 4: 2,5-Diamino-6-(5'-triphosphoryl-3',4'-trihydroxy-2'-oxopentyl)-amino-4-oxopyrimidine <=> 7,8-Dihydroneopterin 3'-triphosphate. 7,8-Dihydroneopterin 3'-triphosphate + H2O <=> 2,5-Diamino-6-(5'-triphosphoryl-3',4'-trihydroxy-2'-oxopentyl)-amino-4-oxopyrimidine (R04639, EC 3.5.4.16). Catalysed by GTP cyclohydrolase IA: folE.
Step 5: 7,8-Dihydroneopterin 3'-triphosphate <=> Dihydroneopterin phosphate. Reaction R04638. No gene is listed for this step.
Step 6: Dihydroneopterin phosphate <=> 7,8-Dihydroneopterin. Reaction R04621. No gene is listed for this step.
Step 7: 7,8-Dihydroneopterin <=> 6-(Hydroxymethyl)-7,8-dihydropterin. 7,8-Dihydroneopterin <=> Glycolaldehyde + 6-(Hydroxymethyl)-7,8-dihydropterin (R03504, EC 4.1.2.25). Catalysed by 7,8-dihydroneopterin aldolase/epimerase/oxygenase: folQ (M28_Spy0800).
Step 8: 6-(Hydroxymethyl)-7,8-dihydropterin <=> 6-Hydroxymethyl-7,8-dihydropterin diphosphate. ATP + 6-(Hydroxymethyl)-7,8-dihydropterin <=> AMP + 6-Hydroxymethyl-7,8-dihydropterin diphosphate (R03503, EC 2.7.6.3). Catalysed by 2-amino-4-hydroxy-6-hydroxymethyldihydropteridine diphosphokinase: folK (M28_Spy0801).
Step 9: From the product of step 7: 6-(Hydroxymethyl)-7,8-dihydropterin <=> Dihydropteroate. 6-(Hydroxymethyl)-7,8-dihydropterin + 4-Aminobenzoate <=> Dihydropteroate + H2O (R03066, EC 2.5.1.15). Catalysed by dihydropteroate synthase: folP (M28_Spy0799).
Step 10: From the product of step 8: 6-Hydroxymethyl-7,8-dihydropterin diphosphate <=> Dihydropteroate. 6-Hydroxymethyl-7,8-dihydropterin diphosphate + 4-Aminobenzoate <=> Diphosphate + Dihydropteroate (R03067, EC 2.5.1.15). Catalysed by dihydropteroate synthase: folP.
Step 11: Dihydropteroate <=> Dihydrofolate. ATP + Dihydropteroate + L-Glutamate <=> ADP + Orthophosphate + Dihydrofolate (R02237, EC 6.3.2.12, 6.3.2.17). Catalysed by dihydrofolate synthase / folylpolyglutamate synthase: folC.2 (M28_Spy0608), folC.1 (M28_Spy0797).
Step 12: Dihydrofolate <=> Tetrahydrofolate. Tetrahydrofolate + NAD+ <=> Dihydrofolate + NADH + H+ (R00936, EC 1.5.1.3). Catalysed by dihydrofolate reductase: dyr (M28_Spy0669). Alternatively: Tetrahydrofolate + NADP+ <=> Dihydrofolate + NADPH + H+ (R00939, EC 1.5.1.3). Catalysed by dihydrofolate reductase: dyr.

Reaction sequence 19
Step 1: L-Glutamine <=> Carbamoyl phosphate. 2 ATP + L-Glutamine + HCO3- + H2O <=> 2 ADP + Orthophosphate + L-Glutamate + Carbamoyl phosphate (R00575, EC 6.3.5.5). Catalysed by carbamoyl-phosphate synthase large subunit: carB (M28_Spy0624); carbamoyl-phosphate synthase small subunit: carA (M28_Spy0622).
Step 2: Carbamoyl phosphate <=> N-Carbamoyl-L-aspartate. Carbamoyl phosphate + L-Aspartate <=> Orthophosphate + N-Carbamoyl-L-aspartate (R01397, EC 2.1.3.2). Catalysed by aspartate carbamoyltransferase catalytic subunit: pyrB (M28_Spy0621).
Step 3: N-Carbamoyl-L-aspartate <=> (S)-Dihydroorotate. (S)-Dihydroorotate + H2O <=> N-Carbamoyl-L-aspartate (R01993, EC 3.5.2.3). Catalysed by dihydroorotase: pyrC (M28_Spy0689).
Step 4: (S)-Dihydroorotate <=> Orotate. (S)-Dihydroorotate + Fumarate <=> Orotate + Succinate (R01867, EC 1.3.98.1). Catalysed by dihydroorotate dehydrogenase (fumarate): pyrD (M28_Spy1159).
Step 5: Orotate + 5-Phospho-alpha-D-ribose 1-diphosphate <=> Orotidine 5'-phosphate. Orotidine 5'-phosphate + Diphosphate <=> Orotate + 5-Phospho-alpha-D-ribose 1-diphosphate (R01870, EC 2.4.2.10). Catalysed by orotate phosphoribosyltransferase: pyrE (M28_Spy0684).
Step 6: Orotidine 5'-phosphate <=> UMP. Orotidine 5'-phosphate <=> UMP + CO2 (R00965, EC 4.1.1.23). Catalysed by orotidine-5'-phosphate decarboxylase: pyrF (M28_Spy0683).

Reaction sequence 20 (genes listed for only part of it)
Step 1: Acetyl-CoA <=> Acetoacetyl-CoA. 2 Acetyl-CoA <=> CoA + Acetoacetyl-CoA (R00238, EC 2.3.1.9). Catalysed by acetyl-CoA C-acetyltransferase: M28_Spy0117, M28_Spy0420, atoB (M28_Spy1385).
Step 2: Acetoacetyl-CoA + Acetyl-CoA <=> (S)-3-Hydroxy-3-methylglutaryl-CoA. (S)-3-Hydroxy-3-methylglutaryl-CoA + CoA <=> Acetyl-CoA + H2O + Acetoacetyl-CoA (R01978, EC 2.3.3.10). Catalysed by hydroxymethylglutaryl-CoA synthase: mvaS.1 (M28_Spy0667).
Step 3: (S)-3-Hydroxy-3-methylglutaryl-CoA <=> (R)-Mevalonate. Reaction R02082. No gene is listed for this step.
Step 4: (R)-Mevalonate <=> (R)-5-Phosphomevalonate. ATP + (R)-Mevalonate <=> ADP + (R)-5-Phosphomevalonate (R02245, EC 2.7.1.36). Catalysed by mevalonate kinase: mvaK1 (M28_Spy0662).
Step 5: (R)-5-Phosphomevalonate <=> (R)-5-Diphosphomevalonate. ATP + (R)-5-Phosphomevalonate <=> ADP + (R)-5-Diphosphomevalonate (R03245, EC 2.7.4.2). Catalysed by phosphomevalonate kinase: mvaK2 (M28_Spy0664).
Step 6: (R)-5-Diphosphomevalonate <=> Isopentenyl diphosphate. ATP + (R)-5-Diphosphomevalonate <=> ADP + Orthophosphate + Isopentenyl diphosphate + CO2 (R01121, EC 4.1.1.33). Catalysed by diphosphomevalonate decarboxylase: mvaD (M28_Spy0663).
Step 7: Isopentenyl diphosphate <=> Dimethylallyl diphosphate (R01123, EC 5.3.3.2). Catalysed by isopentenyl-diphosphate Delta-isomerase: M28_Spy0665.

Reaction sequence 21 (genes listed for only part of it)
Step 1: Malonyl-[acyl-carrier protein] <=> Malonyl-[acp] methyl ester. Reaction R09543. No gene is listed for this step.
Step 2: Malonyl-[acp] methyl ester <=> 3-Ketoglutaryl-[acp] methyl ester. Malonyl-[acp] methyl ester + Malonyl-[acyl-carrier protein] <=> 3-Ketoglutaryl-[acp] methyl ester + CO2 + Acyl-carrier protein (R10115, EC 2.3.1.179). Catalysed by 3-oxoacyl-[acyl-carrier-protein] synthase II: fabF.
Step 3: 3-Ketoglutaryl-[acp] methyl ester <=> 3-Hydroxyglutaryl-[acp] methyl ester. 3-Ketoglutaryl-[acp] methyl ester + NADPH + H+ <=> 3-Hydroxyglutaryl-[acp] methyl ester + NADP+ (R10116, EC 1.1.1.100). Catalysed by 3-oxoacyl-[acyl-carrier protein] reductase: M28_Spy0348, M28_Spy1479.
Step 4: 3-Hydroxyglutaryl-[acp] methyl ester <=> Enoylglutaryl-[acp] methyl ester. 3-Hydroxyglutaryl-[acp] methyl ester <=> Enoylglutaryl-[acp] methyl ester + H2O (R10117, EC 4.2.1.59). Catalysed by 3-hydroxyacyl-[acyl-carrier-protein] dehydratase: fabZ.
Step 5: Enoylglutaryl-[acp] methyl ester <=> Glutaryl-[acp] methyl ester. Reaction R10118. No gene is listed for this step.
Step 6: Glutaryl-[acp] methyl ester <=> 3-Ketopimeloyl-[acp] methyl ester. Glutaryl-[acp] methyl ester + Malonyl-[acyl-carrier protein] <=> 3-Ketopimeloyl-[acp] methyl ester + CO2 + Acyl-carrier protein (R10119, EC 2.3.1.179). Catalysed by 3-oxoacyl-[acyl-carrier-protein] synthase II: fabF.
Step 7: 3-Ketopimeloyl-[acp] methyl ester <=> 3-Hydroxypimeloyl-[acp] methyl ester. 3-Ketopimeloyl-[acp] methyl ester + NADPH + H+ <=> 3-Hydroxypimeloyl-[acp] methyl ester + NADP+ (R10120, EC 1.1.1.100). Catalysed by 3-oxoacyl-[acyl-carrier protein] reductase: M28_Spy0348, M28_Spy1479.
Step 8: 3-Hydroxypimeloyl-[acp] methyl ester <=> Enoylpimeloyl-[acp] methyl ester. 3-Hydroxypimeloyl-[acp] methyl ester <=> Enoylpimeloyl-[acp] methyl ester + H2O (R10121, EC 4.2.1.59). Catalysed by 3-hydroxyacyl-[acyl-carrier-protein] dehydratase: fabZ.
Step 9: Enoylpimeloyl-[acp] methyl ester <=> Pimeloyl-[acyl-carrier protein] methyl ester. Reaction R10122. No gene is listed for this step.
Step 10: Pimeloyl-[acyl-carrier protein] methyl ester <=> Pimeloyl-[acyl-carrier protein]. Reaction R09725. No gene is listed for this step.

Reaction sequence 22 (genes listed for only part of it)
Step 1: IMP <=> Xanthosine 5'-phosphate. IMP + NAD+ + H2O <=> Xanthosine 5'-phosphate + NADH + H+ (R01130, EC 1.1.1.205). Catalysed by IMP dehydrogenase: guaB (M28_Spy1890).
Step 2: Xanthosine 5'-phosphate <=> GMP. ATP + Xanthosine 5'-phosphate + Ammonia <=> AMP + Diphosphate + GMP (R01230, EC 6.3.5.2). Catalysed by GMP synthase (glutamine-hydrolysing): guaA (M28_Spy0891). Alternatively: ATP + Xanthosine 5'-phosphate + L-Glutamine + H2O <=> AMP + Diphosphate + GMP + L-Glutamate (R01231, EC 6.3.5.2). Catalysed by GMP synthase (glutamine-hydrolysing): guaA.
Step 3: GMP <=> GDP. ATP + GMP <=> ADP + GDP (R00332, EC 2.7.4.8). Catalysed by guanylate kinase: gmk (M28_Spy1382).
Step 4: GDP <=> GTP. Reaction R00330. No gene is listed for this step.

Reaction sequence 23 (genes listed for only part of it)
Step 1: ADP <=> dADP. dADP + Thioredoxin disulfide + H2O <=> Thioredoxin + ADP (R02017, EC 1.17.4.1). Catalysed by ribonucleoside-diphosphate reductase alpha chain: nrdE.1 (M28_Spy0336), nrdE.2 (M28_Spy1116); ribonucleoside-diphosphate reductase beta chain: nrdF.1 (M28_Spy0334), nrdF.2 (M28_Spy1118).
Step 2: dADP <=> dATP. Reaction R01137. No gene is listed for this step.
Step 3: New starting compound: GDP <=> dGDP. dGDP + Thioredoxin disulfide + H2O <=> GDP + Thioredoxin (R02019, EC 1.17.4.1). Catalysed by ribonucleoside-diphosphate reductase alpha chain: nrdE.1, nrdE.2; ribonucleoside-diphosphate reductase beta chain: nrdF.1, nrdF.2.
Step 4: dGDP <=> dGTP. Reaction R01857. No gene is listed for this step.
Step 5: New starting compound: CDP <=> dCDP. dCDP + Thioredoxin disulfide + H2O <=> Thioredoxin + CDP (R02024, EC 1.17.4.1). Catalysed by ribonucleoside-diphosphate reductase alpha chain: nrdE.1, nrdE.2; ribonucleoside-diphosphate reductase beta chain: nrdF.1, nrdF.2.
Step 6: dCDP <=> dCTP. Reaction R02326. No gene is listed for this step.
Step 7: New starting compound: UDP <=> dUDP. dUDP + Thioredoxin disulfide + H2O <=> Thioredoxin + UDP (R02018, EC 1.17.4.1). Catalysed by ribonucleoside-diphosphate reductase alpha chain: nrdE.1, nrdE.2; ribonucleoside-diphosphate reductase beta chain: nrdF.1, nrdF.2.
Step 8: dUDP <=> dUTP. Reaction R02331. No gene is listed for this step.

Reaction sequence 24 (genes listed for only part of it)
Step 1: D-Gluconic acid <=> 2-Dehydro-3-deoxy-D-gluconate. Reaction R01538. No gene is listed for this step.
Step 2: 2-Dehydro-3-deoxy-D-gluconate <=> 2-Dehydro-3-deoxy-6-phospho-D-gluconate. ATP + 2-Dehydro-3-deoxy-D-gluconate <=> ADP + 2-Dehydro-3-deoxy-6-phospho-D-gluconate (R01541, EC 2.7.1.45). Catalysed by 2-dehydro-3-deoxygluconokinase: M28_Spy0505.
Step 3: 2-Dehydro-3-deoxy-6-phospho-D-gluconate <=> D-Glyceraldehyde 3-phosphate + Pyruvate (R05605, EC 4.1.2.14). Catalysed by 2-dehydro-3-deoxyphosphogluconate aldolase / (4S)-4-hydroxy-2-oxoglutarate aldolase: kgdA (M28_Spy0506).
Step 4: D-Glyceraldehyde 3-phosphate <=> 3-Phospho-D-glyceroyl phosphate. Reaction R01061 (plr), as in step 6 of reaction sequence 3.
Step 5: 3-Phospho-D-glyceroyl phosphate <=> 3-Phospho-D-glycerate. Reaction R01512 (pgk), as in step 7 of reaction sequence 3.

Reaction sequence 25 (genes listed for only part of it)
Step 1: UDP <=> dUDP. Reaction R02018 (nrdE.1, nrdE.2, nrdF.1, nrdF.2), as in step 7 of reaction sequence 23.
Step 2: dUDP <=> dUTP. Reaction R02331. No gene is listed for this step.
Step 3: dUTP <=> dUMP. dUTP + H2O <=> dUMP + Diphosphate (R02100, EC 3.6.1.23). Catalysed by dUTP diphosphatase: M28_Spy0193.
Step 4: dUMP <=> dTMP. dUMP + 5,10-Methylenetetrahydrofolate <=> Dihydrofolate + dTMP (R02101, EC 2.1.1.45). Catalysed by thymidylate synthase: thyA (M28_Spy0668).
Step 5: dTMP <=> dTDP. ATP + dTMP <=> ADP + dTDP (R02094, EC 2.7.4.9). Catalysed by dTMP kinase: tmk (M28_Spy0319).
Step 6: dTDP <=> dTTP. Reaction R02093. No gene is listed for this step.

Reaction sequence 26 (genes listed for only part of it)
Step 1: IMP <=> N6-(1,2-Dicarboxyethyl)-AMP. GTP + IMP + L-Aspartate <=> GDP + Orthophosphate + N6-(1,2-Dicarboxyethyl)-AMP (R01135, EC 6.3.4.4). Catalysed by adenylosuccinate synthase: purA (M28_Spy0134).
Step 2: N6-(1,2-Dicarboxyethyl)-AMP <=> AMP. N6-(1,2-Dicarboxyethyl)-AMP <=> Fumarate + AMP (R01083, EC 4.3.2.2). Catalysed by adenylosuccinate lyase: purB.
Step 3: AMP <=> ADP. ATP + AMP <=> 2 ADP (R00127, EC 2.7.4.3). Catalysed by adenylate kinase: adk (M28_Spy0064).
Step 4: ADP <=> ATP. Reaction R00331. No gene is listed for this step.

Reaction sequence 27 (genes listed for only part of it)
Step 1: UMP <=> UDP. ATP + UMP <=> ADP + UDP (R00158, EC 2.7.4.22). Catalysed by uridylate kinase: pyrH (M28_Spy0365).
Step 2: UDP <=> UTP. Reaction R00156. No gene is listed for this step.
Step 3: UTP <=> CTP. ATP + UTP + Ammonia <=> ADP + Orthophosphate + CTP (R00571, EC 6.3.4.2). Catalysed by CTP synthase: pyrG (M28_Spy1599). Alternatively: ATP + UTP + L-Glutamine + H2O <=> ADP + Orthophosphate + CTP + L-Glutamate (R00573, EC 6.3.4.2). Catalysed by CTP synthase: pyrG.
Step 4: CTP <=> CDP. Reaction R00570. No gene is listed for this step.

Reaction sequence 28 (genes listed for only part of it)
Step 1: L-Aspartate <=> Iminoaspartate. Reaction R00481 or R07410 or R07407. No gene is listed for this step.
Step 2: Iminoaspartate <=> Quinolinate. Reaction R04292. No gene is listed for this step.
Step 3: Quinolinate <=> Nicotinate D-ribonucleotide. Nicotinate D-ribonucleotide + Diphosphate + CO2 <=> Quinolinate + 5-Phospho-alpha-D-ribose 1-diphosphate (R03348, EC 2.4.2.19). Catalysed by nicotinate-nucleotide pyrophosphorylase (carboxylating): nadC (M28_Spy0168).
Step 4: Nicotinate D-ribonucleotide <=> Deamino-NAD+. ATP + Nicotinate D-ribonucleotide <=> Diphosphate + Deamino-NAD+ (R03005, EC 2.7.7.18). Catalysed by nicotinate-nucleotide adenylyltransferase: nadD (M28_Spy0255).
Step 5: Deamino-NAD+ <=> NAD+. ATP + Deamino-NAD+ + Ammonia <=> AMP + Diphosphate + NAD+ (R00189, EC 6.3.1.5). Catalysed by NAD+ synthase: M28_Spy1398.

Reaction sequence 29 (genes listed for only part of it)
Step 1: L-Methionine <=> S-Adenosyl-L-methionine. Orthophosphate + Diphosphate + S-Adenosyl-L-methionine <=> ATP + L-Methionine + H2O (R00177, EC 2.5.1.6). Catalysed by S-adenosylmethionine synthetase: metK1 (M28_Spy0433), metK2 (M28_Spy1100).
Step 2: S-Adenosyl-L-methionine <=> S-Adenosyl-L-homocysteine. Reaction R10404. No gene is listed for this step.
Step 3: S-Adenosyl-L-homocysteine <=> S-Ribosyl-L-homocysteine. S-Adenosyl-L-homocysteine + H2O <=> S-Ribosyl-L-homocysteine + Adenine (R00194, EC 3.2.2.9). Catalysed by adenosylhomocysteine nucleosidase: pfs (M28_Spy0354).
Step 4: S-Ribosyl-L-homocysteine <=> L-Homocysteine. S-Ribosyl-L-homocysteine <=> (S)-4,5-Dihydroxypentane-2,3-dione + L-Homocysteine (R01291, EC 4.4.1.21). Catalysed by S-ribosylhomocysteine lyase: luxS (M28_Spy1390).
Step 5: L-Homocysteine <=> L-Cystathionine. Reaction R10305. No gene is listed for this step.
Step 6: L-Cystathionine <=> L-Cysteine. Reaction R01001. No gene is listed for this step.

Reaction sequence 30 (genes listed for only part of it)
Step 1: Ammonia <=> L-Glutamine. ATP + L-Glutamate + Ammonia <=> ADP + Orthophosphate + L-Glutamine (R00253, EC 6.3.1.2). Catalysed by glutamine synthetase: glnA (M28_Spy1588).
Step 2: L-Glutamine <=> Carbamoyl phosphate. Reaction R00575 (carB, carA), as in step 1 of reaction sequence 19.
Step 3: Carbamoyl phosphate <=> L-Citrulline. Carbamoyl phosphate + L-Ornithine <=> Orthophosphate + L-Citrulline (R01398, EC 2.1.3.3). Catalysed by ornithine carbamoyltransferase: arcB (M28_Spy1211).
Step 4: L-Citrulline <=> N-(L-Arginino)succinate. Reaction R01954. No gene is listed for this step.
Step 5: N-(L-Arginino)succinate <=> L-Arginine. Reaction R01086. No gene is listed for this step.
Step 6: L-Arginine <=> CO2 + Ammonia. Reaction R13308. No gene is listed for this step.

Reaction sequence 31
Step 1: Starch <=> D-Glucose 1-phosphate. Starch + Orthophosphate <=> Amylose + D-Glucose 1-phosphate (R02111, EC 2.4.1.1). Catalysed by glycogen phosphorylase: glgP (M28_Spy1036); 4-alpha-glucanotransferase: malM (M28_Spy1037).
Step 2: D-Glucose 1-phosphate <=> D-Glucose 6-phosphate (R08639, EC 5.4.2.2). Catalysed by phosphoglucomutase: pgmA, M28_Spy1174.

Further reactions
- 3-Oxohexanoyl-CoA <=> Butanoyl-CoA + Acetyl-CoA. Acetyl-CoA + Butanoyl-CoA <=> CoA + 3-Oxohexanoyl-CoA (R01177, EC 2.3.1.9). Catalysed by acetyl-CoA C-acetyltransferase: M28_Spy0117, M28_Spy0420, atoB.
- 3-Oxopropanoate <=> 3-Hydroxypropanoate. 3-Hydroxypropanoate + NADP+ <=> 3-Oxopropanoate + NADPH + H+ (R09289, EC 1.1.1.-). Catalysed by 3-hydroxy acid dehydrogenase / malonic semialdehyde reductase: M28_Spy0827.
- Catechol <=> 2-Hydroxymuconate semialdehyde. Catechol + Oxygen <=> 2-Hydroxymuconate semialdehyde (R00816, EC 1.13.11.2). Catalysed by catechol 2,3-dioxygenase: M28_Spy1771.
- 2-Hydroxymuconate <=> gamma-Oxalocrotonate (R03966, EC 5.3.2.6). Catalysed by 4-oxalocrotonate tautomerase: M28_Spy0835.
- Acetaldehyde <=> Acetyl-CoA. Acetaldehyde + CoA + NAD+ <=> Acetyl-CoA + NADH + H+ (R00228, EC 1.2.1.10). Catalysed by acetaldehyde dehydrogenase / alcohol dehydrogenase: M28_Spy0039.
- 4-Methylcatechol <=> 2-Hydroxy-5-methyl-cis,cis-muconic semialdehyde. 4-Methylcatechol + Oxygen <=> 2-Hydroxy-5-methyl-cis,cis-muconic semialdehyde (R05295, EC 1.13.11.2). Catalysed by catechol 2,3-dioxygenase: M28_Spy1771.
- 2-Hydroxy-5-methyl-cis,cis-muconate <=> 2-Oxo-5-methyl-cis-muconate (R05389, EC 5.3.2.6). Catalysed by 4-oxalocrotonate tautomerase: M28_Spy0835.
- Phosphoenolpyruvate <=> Oxaloacetate. Orthophosphate + Oxaloacetate <=> H2O + Phosphoenolpyruvate + CO2 (R00345, EC 4.1.1.31). Catalysed by phosphoenolpyruvate carboxylase: ppc (M28_Spy0484).
- D-Erythrose 4-phosphate + Glycerone phosphate <=> Sedoheptulose 1,7-bisphosphate. Sedoheptulose 1,7-bisphosphate <=> Glycerone phosphate + D-Erythrose 4-phosphate (R01829, EC 4.1.2.13). Catalysed by fructose-bisphosphate aldolase, class II: fba.
- 5'-Methylthioadenosine <=> 5-Methylthio-D-ribose. 5'-Methylthioadenosine + H2O <=> Adenine + 5-Methylthio-D-ribose (R01401, EC 3.2.2.9). Catalysed by adenosylhomocysteine nucleosidase: pfs.
- 3-Methyl-2-oxobutanoic acid <=> L-Valine. L-Valine + 2-Oxoglutarate <=> 3-Methyl-2-oxobutanoic acid + L-Glutamate (R01214, EC 2.6.1.42). Catalysed by branched-chain amino acid aminotransferase: bcaT (M28_Spy0693).
- (S)-3-Methyl-2-oxopentanoic acid <=> L-Isoleucine. L-Isoleucine + 2-Oxoglutarate <=> (S)-3-Methyl-2-oxopentanoic acid + L-Glutamate (R02199, EC 2.6.1.42). Catalysed by branched-chain amino acid aminotransferase: bcaT.
- 5-Oxopentanoate <=> Glutarate. 5-Oxopentanoate + NAD+ + H2O <=> Glutarate + NADH + H+ (R02401, EC 1.2.1.20). Catalysed by succinate-semialdehyde dehydrogenase / glutarate-semialdehyde dehydrogenase: gabD (M28_Spy0764).
- D-Glycerate <=> 2-Phospho-D-glycerate. D-Glycerate + ATP <=> 2-Phospho-D-glycerate + ADP (R08572, EC 2.7.1.165). Catalysed by glycerate 2-kinase: M28_Spy1609.
- alpha-D-Glucose 6-phosphate <=> beta-D-Glucose 6-phosphate (R02739, EC 5.3.1.9). Catalysed by glucose-6-phosphate isomerase: pgi.
- L-Glutamate <=> L-Glutamyl-tRNA(Glu). tRNA(Glu) + L-Glutamate + ATP <=> L-Glutamyl-tRNA(Glu) + Diphosphate + AMP (R05578, EC 6.1.1.24). Catalysed by nondiscriminating glutamyl-tRNA synthetase: gltX (M28_Spy0197).
- Glycine <=> Ammonia. Glycine + Tetrahydrofolate + NAD+ <=> 5,10-Methylenetetrahydrofolate + Ammonia + CO2 + NADH + H+ (R01221, EC 1.4.1.27). Catalysed by dihydrolipoyl dehydrogenase: acoL (M28_Spy0734).
- Uridine <=> alpha-D-Ribose 1-phosphate. Uridine + Orthophosphate <=> Uracil + alpha-D-Ribose 1-phosphate (R01876, EC 2.4.2.3). Catalysed by uridine phosphorylase: udp (M28_Spy1580).
- Guanosine <=> alpha-D-Ribose 1-phosphate. Guanosine + Orthophosphate <=> Guanine + alpha-D-Ribose 1-phosphate (R02147, EC 2.4.2.1). Catalysed by purine-nucleoside phosphorylase: punA (M28_Spy0678); purine-nucleoside phosphorylase: deoD2 (M28_Spy0679).
- 5-Amino-6-(5'-phospho-D-ribitylamino)uracil <=> 5-Amino-6-(1-D-ribitylamino)uracil. 5-Amino-6-(5'-phospho-D-ribitylamino)uracil + H2O <=> 5-Amino-6-(1-D-ribitylamino)uracil + Orthophosphate (R07280, EC 3.1.3.104). Catalysed by 5-amino-6-(5-phospho-D-ribitylamino)uracil phosphatase: M28_Spy1467.
- Riboflavin <=> FMN. ATP + Riboflavin <=> ADP + FMN (R00549, EC 2.7.1.26). Catalysed by riboflavin kinase / FMN adenylyltransferase: mreA (M28_Spy0933).
- FMN <=> FAD. ATP + FMN <=> Diphosphate + FAD (R00161, EC 2.7.7.2). Catalysed by riboflavin kinase / FMN adenylyltransferase: mreA.
- Adenylyl-[sulfur-carrier protein] <=> Thiocarboxy-[sulfur-carrier protein]. [Enzyme]-S-sulfanylcysteine + Adenylyl-[sulfur-carrier protein] + Reduced acceptor <=> AMP + Thiocarboxy-[sulfur-carrier protein] + [Enzyme]-cysteine + Acceptor (R07461, EC 2.8.1.4). Catalysed by tRNA uracil 4-sulfurtransferase: thiI (M28_Spy0611).
- UDP-glucose <=> UDP-glucuronate. UDP-glucose + H2O + 2 NAD+ <=> UDP-glucuronate + 2 NADH + 2 H+ (R00286, EC 1.1.1.22). Catalysed by UDPglucose 6-dehydrogenase: M28_Spy0437, hasB (M28_Spy1885).
- L-Cystathionine <=> L-Homocysteine. L-Cystathionine + H2O <=> L-Homocysteine + Ammonia + Pyruvate (R01286, EC 4.4.1.13). Catalysed by cysteine-S-conjugate beta-lyase: metB (M28_Spy0144).
- L-Leucine <=> 4-Methyl-2-oxopentanoate. L-Leucine + 2-Oxoglutarate <=> 4-Methyl-2-oxopentanoate + L-Glutamate (R01090, EC 2.6.1.42). Catalysed by branched-chain amino acid aminotransferase: bcaT.
- Enzyme N6-(dihydrolipoyl)lysine <=> Enzyme N6-(lipoyl)lysine. Enzyme N6-(dihydrolipoyl)lysine + NAD+ <=> Enzyme N6-(lipoyl)lysine + NADH + H+ (R07618, EC 1.8.1.4). Catalysed by dihydrolipoyl dehydrogenase: acoL.
- D-Fructose 6-phosphate <=> D-Mannose 6-phosphate. D-Mannose 6-phosphate <=> D-Fructose 6-phosphate (R00772, EC 5.3.1.8). Catalysed by mannose-6-phosphate isomerase: pmi (M28_Spy1525).
- Pyruvate <=> L-Alanine. L-Alanine + 2-Oxoglutarate <=> Pyruvate + L-Glutamate (R00258, EC 2.6.1.2). Catalysed by alanine-synthesizing transaminase: M28_Spy1502.
- Anthraniloyl-CoA <=> 2-Methylquinolin-4-ol. Anthraniloyl-CoA + 2 Malonyl-CoA <=> 2-Methylquinolin-4-ol + 3 CO2 + 3 CoA (R12049, EC 2.3.1.-). Catalysed by acyl carrier protein: acpP.1 (M28_Spy0021), acpP.2 (M28_Spy1482).
- 2-Dehydropantoate <=> (R)-Pantoate. (R)-Pantoate + NADP+ <=> 2-Dehydropantoate + NADPH + H+ (R02472, EC 1.1.1.169). Catalysed by 2-dehydropantoate 2-reductase: apbA (M28_Spy0640).
- D-Glyceraldehyde 3-phosphate <=> 3-Phospho-D-glycerate. D-Glyceraldehyde 3-phosphate + NADP+ + H2O <=> 3-Phospho-D-glycerate + NADPH + H+ (R01058, EC 1.2.1.9). Catalysed by glyceraldehyde-3-phosphate dehydrogenase (NADP+): gapN (M28_Spy1112).
- Inosine <=> Hypoxanthine. Inosine + Orthophosphate <=> Hypoxanthine + alpha-D-Ribose 1-phosphate (R01863, EC 2.4.2.1). Catalysed by purine-nucleoside phosphorylase: punA; purine-nucleoside phosphorylase: deoD2.
- Thiamin monophosphate <=> Thiamine. Thiamin monophosphate + H2O <=> Thiamine + Orthophosphate (R02135, EC 3.1.3.100). Catalysed by ribosome biogenesis GTPase / thiamine phosphate phosphatase: M28_Spy0217.
- Thiamine <=> Thiamin diphosphate. ATP + Thiamine <=> AMP + Thiamin diphosphate (R00619, EC 2.7.6.2). Catalysed by thiamine pyrophosphokinase: M28_Spy0219.
- Coenzyme F420-0 <=> Coenzyme F420-1. Coenzyme F420-0 + GTP + L-Glutamate <=> Coenzyme F420-1 + GDP + Orthophosphate (R09399, EC 6.3.2.31). Catalysed by coenzyme F420-0:L-glutamate ligase / coenzyme F420-1:gamma-L-glutamate ligase: M28_Spy0431.
- Coenzyme F420-1 <=> Coenzyme F420. Coenzyme F420-1 + GTP + L-Glutamate <=> Coenzyme F420 + GDP + Orthophosphate (R09400, EC 6.3.2.34). Catalysed by coenzyme F420-0:L-glutamate ligase / coenzyme F420-1:gamma-L-glutamate ligase: M28_Spy0431.
- Chorismate <=> Anthranilate. Chorismate + Ammonia <=> Anthranilate + Pyruvate + H2O (R00985, EC 4.1.3.27). Catalysed by anthranilate synthase component II: trpG (M28_Spy1683).
- Chorismate <=> Anthranilate. Chorismate + L-Glutamine <=> Anthranilate + Pyruvate + L-Glutamate (R00986, EC 4.1.3.27). Catalysed by anthranilate synthase component II: trpG.
- (GalNAc)2 (GlcA)1 (S)1 <=> DWA-2. G13043 + H2O <=> DWA-2 + N-Acetylgalactosamine (R07824, EC 3.2.1.35). Catalysed by hyaluronoglucosaminidase: hyl (M28_Spy1355).
- Acetoacetate <=> (R)-3-Hydroxybutanoate. (R)-3-Hydroxybutanoate + NAD+ <=> Acetoacetate + NADH + H+ (R01361, EC 1.1.1.30). Catalysed by 3-hydroxybutyrate dehydrogenase: M28_Spy1388.
- L-Serine <=> Pyruvate. L-Serine <=> Pyruvate + Ammonia (R00220, EC 4.3.1.17). Catalysed by L-serine dehydratase: sdhB (M28_Spy1873), sdhA (M28_Spy1874).
- Decaprenol phosphate + UDP-N-acetyl-D-glucosamine <=> GlcNAc-pyrophosphoryldecaprenol. UDP-N-acetyl-D-glucosamine + Decaprenol phosphate <=> UMP + GlcNAc-pyrophosphoryldecaprenol (R12075, EC 2.7.8.35). Catalysed by UDP-GlcNAc:undecaprenyl-phosphate/decaprenyl-phosphate GlcNAc-1-phosphate transferase: M28_Spy0235.
- S-Adenosyl-L-methionine <=> S-Adenosyl-L-homocysteine. S-Adenosyl-L-methionine + DNA cytosine <=> S-Adenosyl-L-homocysteine + 5-Methylcytosine in DNA (R04858, EC 2.1.1.37). Catalysed by DNA (cytosine-5)-methyltransferase 1: M28_Spy0774.
- 1D-myo-Inositol 3-phosphate <=> myo-Inositol. 1D-myo-Inositol 3-phosphate + H2O <=> myo-Inositol + Orthophosphate (R01187, EC 3.1.3.25). Catalysed by myo-inositol-1(or 4)-monophosphatase: M28_Spy0930.
- Dihydrolipoylprotein <=> Lipoylprotein. Dihydrolipoylprotein + NAD+ <=> Lipoylprotein + NADH + H+ (R03815, EC 1.8.1.4). Catalysed by dihydrolipoyl dehydrogenase: acoL.
- 1-Acyl-sn-glycerol 3-phosphate <=> Phosphatidate. Phosphatidate + CoA <=> 1-Acyl-sn-glycerol 3-phosphate + Acyl-CoA (R02241, EC 2.3.1.51). Catalysed by 1-acyl-sn-glycerol-3-phosphate acyltransferase: M28_Spy1145.

The pathway described above: Metabolic pathways - Streptococcus pyogenes MGAS6180 (serotype M28)
KEGG pathway spb01100
